Cofactor and Prosthetic Group Biosynthesis in an organism or community that the file does not name
Subsystem of P2_A1 (Mvgnu/glyclact), a genome-scale metabolic model of an organism or community that the file does not name. It holds 159 reactions and 173 genes.
The model file names no subsystems; reactions are grouped by the subsystem or pathway that their identifiers have in BiGG, VMH, KEGG or MetaCyc, so a group may be only a fragment of its pathway.

- 4-aminobenzoyl-glutamate + H2O <=> 4-Aminobenzoate + L-Glutamate in the cytosol. P-aminobenzoyl-glutamate hydrolase, encoded by JBDKMCIM_04131 and JBDKMCIM_04132.
- 4-Aminobenzoate + 6-hydroxymethyl-dihydropterin pyrophosphate => Dihydropteroate + Diphosphate in the cytosol. Dihydropteroate synthase (EC 2.5.1.15), encoded by JBDKMCIM_04296. Rhea 19949, 19950; KEGG R03067; MetaNetX MNXR140085.
- ATP + Dihydropteroate + L-Glutamate => ADP + 7,8-Dihydrofolate + H+ + Phosphate in the cytosol. Dihydrofolate synthase (EC 6.3.2.12, 6.3.2.17), encoded by JBDKMCIM_04016. Rhea 23584, 23585; KEGG R02237; MetaNetX MNXR140043.
- 7,8-Dihydrofolate + H+ + NADPH <=> NADP+ + 5,6,7,8-Tetrahydrofolate in the cytosol. Dihydrofolate reductase (EC 1.5.1.3), encoded by JBDKMCIM_01700 or JBDKMCIM_04121 or JBDKMCIM_04317. Rhea 15009, 15010; KEGG R00939; MetaNetX MNXR97401.
- ATP + L-Cysteine + L-Glutamate => ADP + Gamma-L-Glutamyl-L-cysteine + H+ + Phosphate in the cytosol. Gamma-glutamylcysteine synthetase (EC 6.3.2.2), encoded by JBDKMCIM_03782. Rhea 13285, 13286; KEGG R00894; MetaNetX MNXR100074.
- ATP + Gamma-L-Glutamyl-L-cysteine + Glycine => ADP + Reduced glutathione + H+ + Phosphate in the cytosol. Glutathione synthetase (EC 6.3.2.3), encoded by JBDKMCIM_04511. Rhea 13557, 13558; KEGG R00497; MetaNetX MNXR100450.
- Formaldehyde + Reduced glutathione <=> Hydroxymethylglutathione in the cytosol. Formaldehyde glutathione ligase (spontaneous) (EC 4.4.1.22), spontaneous (no gene). Rhea 22488, 22489; KEGG R06982; MetaNetX MNXR99239.
- Hydroxymethylglutathione + NAD+ <=> S-Formylglutathione + H+ + NADH in the cytosol. Formaldehyde dehydrogenase (EC 1.1.1.284), encoded by JBDKMCIM_02480. Rhea 19985, 19986; KEGG R06983; MetaNetX MNXR99237.
- S-Formylglutathione + H2O => Formate + Reduced glutathione + H+ in the cytosol. S-Formylglutathione hydralase (EC 3.1.2.12), encoded by JBDKMCIM_00326. Rhea 14961, 14962; KEGG R00527; MetaNetX MNXR104357.
- Oxidized glutathione + H+ + NADPH <=> 2 Reduced glutathione + NADP+ in the cytosol. Glutathione oxidoreductase (EC 1.8.1.7), encoded by JBDKMCIM_01339. Rhea 11740, 11741; KEGG R00115; MetaNetX MNXR100098.
- ATP + L-Glutamate + TRNA (Glu) => AMP + L-Glutamyl-tRNA(Glu) + Diphosphate in the cytosol. Glutamyl-tRNA synthetase (EC 6.1.1.17, 6.1.1.24), encoded by JBDKMCIM_02648 or JBDKMCIM_04839. KEGG R05578; MetaNetX MNXR100295.
- L-Glutamyl-tRNA(Glu) + H+ + NADPH => L-Glutamate 1-semialdehyde + NADP+ + TRNA (Glu) in the cytosol. Glutamyl-tRNA reductase (EC 1.2.1.70), encoded by JBDKMCIM_04093. KEGG R04109; MetaNetX MNXR100294.
- L-Glutamate 1-semialdehyde <=> 5-Amino-4-oxopentanoate in the cytosol. Glutamate-1-semialdehyde aminotransferase (EC 5.4.3.8), encoded by JBDKMCIM_02658. Rhea 14265, 14266; KEGG R02272; MetaNetX MNXR99850.
- 2 5-Amino-4-oxopentanoate => 2 H2O + H+ + Porphobilinogen in the cytosol. Porphobilinogen synthase (EC 4.2.1.24), encoded by JBDKMCIM_00630. Rhea 24064, 24065; KEGG R00036; MetaNetX MNXR103095.
- H2O + 4 Porphobilinogen => Hydroxymethylbilane + 4 Ammonium in the cytosol. Hydroxymethylbilane synthase (EC 2.5.1.61, 4.3.1.8), encoded by JBDKMCIM_04502. Rhea 13185, 13186; KEGG R00084; MetaNetX MNXR100658.
- Hydroxymethylbilane => H2O + Uroporphyrinogen III in the cytosol. Uroporphyrinogen-III synthase (EC 4.2.1.75), encoded by JBDKMCIM_04501. Rhea 18965, 18966; KEGG R03165; MetaNetX MNXR105139.
- 2 S-Adenosyl-L-methionine + Uroporphyrinogen III => 2 S-Adenosyl-L-homocysteine + Dihydrosirohydrochlorin + H+ in the cytosol. Uroporphyrinogen methyltransferase (EC 2.1.1.107), encoded by JBDKMCIM_01005 or JBDKMCIM_01210 or JBDKMCIM_04500. Rhea 32459, 32460; KEGG R03194; MetaNetX MNXR105137.
- Dihydrosirohydrochlorin + NAD+ => H+ + NADH + Sirohydrochlorin in the cytosol. Sirohydrochlorin dehydrogenase (NAD) (EC 1.3.1.76), encoded by JBDKMCIM_01005 or JBDKMCIM_01210. Rhea 15613, 15614; KEGG R03947; MetaNetX MNXR104373.
- Fe2+ + Sirohydrochlorin => 3 H+ + Siroheme in the cytosol. Sirohydrochlorin ferrochelatase (EC 4.99.1.4), encoded by JBDKMCIM_01005 or JBDKMCIM_01210. Rhea 24360, 24361; KEGG R02864; MetaNetX MNXR104375.
- 4 H+ + Uroporphyrinogen III => 4 CO2 + Coproporphyrinogen III in the cytosol. Uroporphyrinogen decarboxylase (uroporphyrinogen III) (EC 4.1.1.37), encoded by JBDKMCIM_04630. Rhea 19865, 19866; KEGG R03197; MetaNetX MNXR105140.
- Coproporphyrinogen III + 2 H+ + O2 => 2 CO2 + 2 H2O + Protoporphyrinogen IX in the cytosol. Coproporphyrinogen oxidase (O2 required) (EC 1.3.3.3), encoded by JBDKMCIM_01977. Rhea 18257, 18258; KEGG R03220; MetaNetX MNXR96880.
- 1.5 O2 + Protoporphyrinogen IX => 3 H2O + Protoporphyrin in the cytosol. Protoporphyrinogen oxidase (aerobic) (EC 1.3.3.4), encoded by JBDKMCIM_04091 or JBDKMCIM_04394 or JBDKMCIM_04499. MetaNetX MNXR103128.
- Fe2+ + Protoporphyrin => 2 H+ + Protoheme in the cytosol. Ferrochelatase (EC 4.99.1.1), encoded by JBDKMCIM_00509 or JBDKMCIM_01972 or JBDKMCIM_03054. Rhea 22584, 22585; KEGG R00310; MetaNetX MNXR99471.
- Farnesyl diphosphate + H2O + Protoheme => Heme O C49H56FeN4O5 + Diphosphate in the cytosol. Heme O synthase (EC 2.5.1.-), encoded by JBDKMCIM_00570. Rhea 28070, 28071; KEGG R07411; MetaNetX MNXR100596.
- 3 Fumarate + Protoporphyrinogen IX => Protoporphyrin + 3 Succinate in the cytosol. Protoporphyrinogen oxidase (anaerobic) (EC 1.3.3.4), encoded by JBDKMCIM_04394. MetaNetX MNXR103130.
- 2 S-Adenosyl-L-methionine + Coproporphyrinogen III => 2 CO2 + 2 5'-Deoxyadenosine + 2 L-Methionine + Protoporphyrinogen IX in the cytosol. Oxygen Independent coproporphyrinogen-III oxidase (EC 1.3.98.3, 1.3.99.22), encoded by JBDKMCIM_03497 or JBDKMCIM_04519. Rhea 15425, 15426; KEGG R06895; MetaNetX MNXR96881.
- 5'-Deoxyadenosine + H2O => 5'-deoxyribose + Adenine in the cytosol. 5'-deoxyadenosine nuclosidase, encoded by JBDKMCIM_02663. Rhea 29859, 29860; MetaNetX MNXR95069.
- L-Glutamate 1-semialdehyde + H2O + NADP+ => L-Glutamate + 2 H+ + NADPH in the cytosol. GSEALD, no gene assigned.
- L-Glutamate + 2-Oxo-3-hydroxy-4-phosphobutanoate <=> 2-Oxoglutarate + O-Phospho-4-hydroxy-L-threonine in the cytosol. O-Phospho-4-hydroxy-L-threonine:2-oxoglutarate aminotransferase (EC 2.6.1.52), encoded by JBDKMCIM_03065. Rhea 16573, 16574; KEGG R05085; MetaNetX MNXR102169.
- 2-Oxoglutarate + H+ + Thiamine diphosphate => CO2 + Succinate semialdehyde-thiamin diphosphate anion in the cytosol. 2-oxoglutarate decarboxylase (EC 4.1.1.71), encoded by JBDKMCIM_00398. MetaNetX MNXR102244.
- Isochorismate + Succinate semialdehyde-thiamin diphosphate anion => 2-Succinyl-6-hydroxy-2,4-cyclohexadiene-1-carboxylate + Pyruvate + Thiamine diphosphate in the cytosol. 2-succinyl-6-hydroxy-2,4-cyclohexadiene 1-carboxylate synthase, encoded by JBDKMCIM_00398. MetaNetX MNXR134497.
- 2-Succinyl-6-hydroxy-2,4-cyclohexadiene-1-carboxylate => H2O + O-Succinylbenzoate in the cytosol. O-succinylbenzoate-CoA synthase (EC 4.2.1.113), encoded by JBDKMCIM_00395. Rhea 10196, 10197; KEGG R04031; MetaNetX MNXR108605.
- ATP + CoA + O-Succinylbenzoate => AMP + Diphosphate + O-Succinylbenzoyl-CoA in the cytosol. O-succinylbenzoate-CoA ligase (EC 6.2.1.26), encoded by JBDKMCIM_00394. Rhea 17009, 17010; KEGG R04030; MetaNetX MNXR104612.
- H+ + O-Succinylbenzoyl-CoA => 1,4-dihydroxy-2-napthoyl-CoA + H2O in the cytosol. 1,4-dihydroxy-2-napthoyl-CoA synthase, encoded by JBDKMCIM_00396. MetaNetX MNXR97412.
- 1,4-dihydroxy-2-napthoyl-CoA + H2O => CoA + 1,4-Dihydroxy-2-naphthoate + H+ in the cytosol. 1,4-dihydroxy-2-napthoyl-CoA thioesterase, encoded by JBDKMCIM_01305 or JBDKMCIM_01561 or JBDKMCIM_04734. MetaNetX MNXR97413.
- 1,4-Dihydroxy-2-naphthoate + H+ + All-trans-Octaprenyl diphosphate => 2-Demethylmenaquinol 8 + CO2 + Diphosphate in the cytosol. 1,4-dihydroxy-2-naphthoate octaprenyltransferase (EC 2.5.1.74), encoded by JBDKMCIM_03559. Rhea 30099, 30100; MetaNetX MNXR97408.
- 2-Demethylmenaquinol 8 + S-Adenosyl-L-methionine => S-Adenosyl-L-homocysteine + H+ + Menaquinol 8 in the cytosol. S-adenosylmethione:2-demthylmenaquinole methyltransferase (menaquinone 8) (EC 2.1.1.163), encoded by JBDKMCIM_04378. Rhea 30063, 30064; MetaNetX MNXR95819.
- O-Succinylbenzoyl-CoA => CoA + 1,4-Dihydroxy-2-naphthoate in the cytosol. Naphthoate synthase (EC 4.1.3.36), encoded by JBDKMCIM_00396. Rhea 15525, 15526; KEGG R04150; MetaNetX MNXR102012.
- Glyceraldehyde 3-phosphate + H+ + Pyruvate => CO2 + 1-deoxy-D-xylulose 5-phosphate in the cytosol. 1-deoxy-D-xylulose 5-phosphate synthase (EC 2.2.1.7), encoded by JBDKMCIM_00579. Rhea 12605, 12606; KEGG R05636; MetaNetX MNXR97831.
- 1-deoxy-D-xylulose 5-phosphate + H+ + NADPH => 2-C-methyl-D-erythritol 4-phosphate + NADP+ in the cytosol. 1-deoxy-D-xylulose reductoisomerase (EC 1.1.1.267), encoded by JBDKMCIM_02677. Rhea 13717, 13718; KEGG R05688; MetaNetX MNXR97830.
- 2-C-methyl-D-erythritol 4-phosphate + CTP + H+ => 4-(cytidine 5'-diphospho)-2-C-methyl-D-erythritol + Diphosphate in the cytosol. 2-C-methyl-D-erythritol 4-phosphate cytidylyltransferase (EC 2.7.7.60), encoded by JBDKMCIM_00999. Rhea 13429, 13430; KEGG R05633; MetaNetX MNXR96807.
- 4-(cytidine 5'-diphospho)-2-C-methyl-D-erythritol + ATP => 2-phospho-4-(cytidine 5'-diphospho)-2-C-methyl-D-erythritol + ADP + H+ in the cytosol. 4-(cytidine 5'-diphospho)-2-C-methyl-D-erythritol kinase (EC 2.7.1.148), encoded by JBDKMCIM_04095. Rhea 18437, 18438; KEGG R05634; MetaNetX MNXR96558.
- 2-phospho-4-(cytidine 5'-diphospho)-2-C-methyl-D-erythritol => 2-C-methyl-D-erythritol 2,4-cyclodiphosphate + CMP in the cytosol. 2-C-methyl-D-erythritol 2,4-cyclodiphosphate synthase (EC 4.6.1.12), encoded by JBDKMCIM_00998. Rhea 23864, 23865; KEGG R05637; MetaNetX MNXR101424.
- 2-C-methyl-D-erythritol 2,4-cyclodiphosphate + NADH => 1-hydroxy-2-methyl-2-(E)-butenyl 4-diphosphate + H2O + NAD+ in the cytosol. 2C-methyl-D-erythritol 2,4 cyclodiphosphate dehydratase, encoded by JBDKMCIM_02044. MetaNetX MNXR101448.
- 1-hydroxy-2-methyl-2-(E)-butenyl 4-diphosphate + H+ + NADH => Dimethylallyl diphosphate + H2O + NAD+ in the cytosol. 1-hydroxy-2-methyl-2-(E)-butenyl 4-diphosphate reductase (dmpp) (EC 1.17.1.2), encoded by JBDKMCIM_03062 or JBDKMCIM_04333. MetaNetX MNXR97524.
- Dimethylallyl diphosphate + Isopentenyl diphosphate => Geranyl diphosphate + Diphosphate in the cytosol. Dimethylallyltranstransferase (EC 2.5.1.1), encoded by JBDKMCIM_00578. Rhea 22408, 22409; KEGG R01658; MetaNetX MNXR97512.
- Geranyl diphosphate + Isopentenyl diphosphate => Farnesyl diphosphate + Diphosphate in the cytosol. Geranyltranstransferase (EC 2.5.1.10), encoded by JBDKMCIM_00578. Rhea 19361, 19362; KEGG R02003; MetaNetX MNXR99634.
- Farnesyl diphosphate + 5 Isopentenyl diphosphate => All-trans-Octaprenyl diphosphate + 5 Diphosphate in the cytosol. Octaprenyl pyrophosphate synthase (EC 2.5.1.90), encoded by JBDKMCIM_04183. Rhea 27798, 27799; KEGG R09248; MetaNetX MNXR102153.
- 4-Hydroxybenzoate + All-trans-Octaprenyl diphosphate => 3-Octaprenyl-4-hydroxybenzoate + Diphosphate in the cytosol. Hydroxybenzoate octaprenyltransferase (EC 2.5.1.39), encoded by JBDKMCIM_03191. Rhea 27782, 27783; KEGG R05615; MetaNetX MNXR100566.
- 3-Octaprenyl-4-hydroxybenzoate + H+ => 2-Octaprenylphenol + CO2 in the cytosol. Octaprenyl-hydroxybenzoate decarboxylase (EC 4.1.1.98), encoded by JBDKMCIM_00986 or JBDKMCIM_04012 or JBDKMCIM_04387 or (JBDKMCIM_04012 and JBDKMCIM_04387). Rhea 27778, 27779; KEGG R04986; MetaNetX MNXR102201.
- 2-Octaprenylphenol + 0.5 O2 => 2-Octaprenyl-6-hydroxyphenol in the cytosol. 2-Octaprenylphenol hydroxylase, encoded by JBDKMCIM_04381. MetaNetX MNXR102203.
- 2-Octaprenylphenol + H+ + NADPH + O2 => 2-Octaprenyl-6-hydroxyphenol + H2O + NADP+ in the cytosol. 2-Octaprenylphenol hydroxylase (NADPH), encoded by JBDKMCIM_01136.
- Farnesyl diphosphate + 8 Isopentenyl diphosphate + H+ => 8 Diphosphate + Undecaprenyl diphosphate in the cytosol. Undecaprenyl diphosphate synthase (EC 2.5.1.31), encoded by JBDKMCIM_02678. MetaNetX MNXR105043.
- Isopentenyl diphosphate <=> Dimethylallyl diphosphate in the cytosol. Isopentenyl-diphosphate D-isomerase (EC 5.3.3.2), encoded by JBDKMCIM_01119 or JBDKMCIM_04000. Rhea 23284, 23285; KEGG R01123; MetaNetX MNXR100796.
- 1-hydroxy-2-methyl-2-(E)-butenyl 4-diphosphate + H+ + NADH => H2O + Isopentenyl diphosphate + NAD+ in the cytosol. 1-hydroxy-2-methyl-2-(E)-butenyl 4-diphosphate reductase (ipdp) (EC 1.17.1.2), encoded by JBDKMCIM_03062 or JBDKMCIM_04333. MetaNetX MNXR100874.
- 1-deoxy-D-xylulose 5-phosphate + NAD+ + O-Phospho-4-hydroxy-L-threonine => CO2 + 2 H2O + H+ + NADH + Pyridoxine 5'-phosphate + Phosphate in the cytosol. Pyridoxine 5'-phosphate synthase, encoded by JBDKMCIM_02088 or (JBDKMCIM_02088 and JBDKMCIM_04313). MetaNetX MNXR102439.
- O2 + Pyridoxine 5'-phosphate => Hydrogen peroxide + Pyridoxal 5'-phosphate in the cytosol. Pyridoxine 5'-phosphate oxidase (EC 1.4.3.5), encoded by JBDKMCIM_03861. Rhea 15149, 15150; KEGG R00278; MetaNetX MNXR102438.
- D-Alanine + Pyridoxal 5'-phosphate => Pyridoxamine 5'-phosphate + Pyruvate in the cytosol. D-alanine transaminase, encoded by JBDKMCIM_02072 or JBDKMCIM_03102 or (JBDKMCIM_02072 and JBDKMCIM_03102). Rhea 28562, 28563; KEGG R01147; MetaNetX MNXR95697.
- H2O + O2 + Pyridoxamine 5'-phosphate => Hydrogen peroxide + Ammonium + Pyridoxal 5'-phosphate in the cytosol. Pyridoxamine 5'-phosphate oxidase (EC 1.4.3.5), encoded by JBDKMCIM_03861. Rhea 15817, 15818; KEGG R00277; MetaNetX MNXR103355.
- L-Alanine + Pyridoxal 5'-phosphate => Pyridoxamine 5'-phosphate + Pyruvate in the cytosol. Alanine transaminase, encoded by JBDKMCIM_02072 or JBDKMCIM_03102 or (JBDKMCIM_02072 and JBDKMCIM_03102). Rhea 30023, 30024; MetaNetX MNXR95699.
- H2O + Pyridoxal 5'-phosphate => Phosphate + Pyridoxal in the cytosol. Pyridoxal 5-phosphate phosphatase (EC 3.1.3.74), encoded by JBDKMCIM_00551 or JBDKMCIM_01517 or JBDKMCIM_03468 or JBDKMCIM_04371. Rhea 20533, 20534; KEGG R00173; MetaNetX MNXR103368.
- ATP + Pyridoxal => ADP + H+ + Pyridoxal 5'-phosphate in the cytosol. Pyridoxal kinase (EC 2.7.1.35), encoded by JBDKMCIM_01966 or JBDKMCIM_03863. Rhea 10224, 10225; KEGG R00174; MetaNetX MNXR103361.
- H2O + Pyridoxine 5'-phosphate => Phosphate + Pyridoxine in the cytosol. Pyridoxine 5-phosphate phosphatase (EC 3.1.3.74), encoded by JBDKMCIM_03468. Rhea 25112, 25113; KEGG R01911; MetaNetX MNXR102440.
- ATP + Pyridoxine => ADP + H+ + Pyridoxine 5'-phosphate in the cytosol. Pyridoxine kinase (EC 2.7.1.35), encoded by JBDKMCIM_01966. Rhea 25108, 25109; KEGG R01909; MetaNetX MNXR103362.
- ATP + L-Cysteine + 1-deoxy-D-xylulose 5-phosphate + L-Tyrosine => 4-Hydroxy-benzyl alcohol + 4-Methyl-5-(2-phosphoethyl)-thiazole + L-Alanine + AMP + CO2 + H2O + H+ + Diphosphate in the cytosol. Thiazole phosphate synthesis, encoded by JBDKMCIM_00574 or JBDKMCIM_00581 or JBDKMCIM_01043 or (JBDKMCIM_00575 and JBDKMCIM_02062 and JBDKMCIM_04636 and JBDKMCIM_04638 and JBDKMCIM_04639) or (JBDKMCIM_00575 and JBDKMCIM_02062 and JBDKMCIM_04636 and JBDKMCIM_04637 and JBDKMCIM_04638 and JBDKMCIM_04639). MetaNetX MNXR104858.
- 2-Methyl-4-amino-5-hydroxymethylpyrimidine diphosphate + 4-Methyl-5-(2-phosphoethyl)-thiazole + H+ => Diphosphate + Thiamin monophosphate in the cytosol. Thiamine-phosphate diphosphorylase (EC 2.5.1.3), encoded by JBDKMCIM_04635. Rhea 22328, 22329; KEGG R03223; MetaNetX MNXR104908.
- ATP + Thiamin monophosphate => ADP + Thiamine diphosphate in the cytosol. Thiamine-phosphate kinase (EC 2.7.4.16), encoded by JBDKMCIM_00575 or JBDKMCIM_00581. Rhea 15913, 15914; KEGG R00617; MetaNetX MNXR104907.
- H2O + Thiamine diphosphate => H+ + Phosphate + Thiamin monophosphate in the cytosol. Thiamin pyrophosphatase (EC 3.6.1.-, 3.6.1.15), encoded by JBDKMCIM_02343. Rhea 27998, 27999; KEGG R00615; MetaNetX MNXR104756.
- L-Alanine + H+ + Pimeloyl-CoA <=> 8-Amino-7-oxononanoate + CO2 + CoA in the cytosol. 8-amino-7-oxononanoate synthase (EC 2.3.1.47), encoded by JBDKMCIM_03456. Rhea 20712, 20713; KEGG R03210; MetaNetX MNXR95854.
- 8-Amino-7-oxononanoate + S-Adenosyl-L-methionine <=> S-Adenosyl-4-methylthio-2-oxobutanoate + 7,8-Diaminononanoate in the cytosol. Adenosylmethionine-8-amino-7-oxononanoate transaminase (EC 2.6.1.62), encoded by JBDKMCIM_03458. Rhea 16861, 16862; KEGG R03231; MetaNetX MNXR95806.
- ATP + CO2 + 7,8-Diaminononanoate => ADP + Dethiobiotin + 3 H+ + Phosphate in the cytosol. Dethiobiotin synthase (EC 6.3.3.3), encoded by JBDKMCIM_03454 or JBDKMCIM_04158. Rhea 15805, 15806; KEGG R03182; MetaNetX MNXR97180.
- S-Adenosyl-L-methionine + Dethiobiotin + Sulfur => Biotin + 5'-Deoxyadenosine + H+ + L-Methionine in the cytosol. Biotin synthase (EC 2.8.1.6), encoded by JBDKMCIM_03457. MetaNetX MNXR138149.
- 2-Oxoglutarate + H+ + Isochorismate => 2-succinyl-5-enolpyruvyl-6-hydroxy-3-cyclohexene-1-carboxylate + CO2 in the cytosol. 2-succinyl-5-enolpyruvyl-6-hydroxy-3-cyclohexene-1-carboxylate synthase (EC 2.2.1.9), encoded by JBDKMCIM_00398. Rhea 25593, 25594; KEGG R08165; MetaNetX MNXR104329.
- 2-succinyl-5-enolpyruvyl-6-hydroxy-3-cyclohexene-1-carboxylate => 2-Succinyl-6-hydroxy-2,4-cyclohexadiene-1-carboxylate + Pyruvate in the cytosol. 2-succinyl-6-hydroxy-2,4-cyclohexadiene 1-carboxylate synthase (EC 4.2.99.20), encoded by JBDKMCIM_00397. Rhea 25597, 25598; KEGG R08166; MetaNetX MNXR111742.
- H2O + O-Phospho-4-hydroxy-L-threonine => 4-Hydroxy-L-threonine + Phosphate in the cytosol. 4-Hydroxy-L-threonine synthase (EC 4.2.3.1), encoded by JBDKMCIM_04351. Rhea 30659, 30660; KEGG R05086; MetaNetX MNXR95024.
- 4-Hydroxy-L-threonine + ATP => ADP + H+ + O-Phospho-4-hydroxy-L-threonine in the cytosol. 4-Hydroxy-L-threonine kinase (EC 2.7.1), encoded by JBDKMCIM_04352. Rhea 28787, 28788; MetaNetX MNXR95023.
- Chorismate + L-Glutamine => 4-amino-4-deoxychorismate + L-Glutamate in the cytosol. 4-amino-4-deoxychorismate synthase (EC 2.6.1.85), encoded by JBDKMCIM_01202 and JBDKMCIM_02877. Rhea 11672, 11673; KEGG R01716; MetaNetX MNXR95440.
- 4-amino-4-deoxychorismate => 4-Aminobenzoate + H+ + Pyruvate in the cytosol. 4-aminobenzoate synthase (EC 4.1.3.38), encoded by JBDKMCIM_02381 or JBDKMCIM_03190. Rhea 16201, 16202; KEGG R05553; MetaNetX MNXR95436.
- Adenosyl cobinamide + ATP => Adenosyl cobinamide phosphate + ADP + H+ in the cytosol. Adenosyl cobinamide kinase (EC 2.7.1.156), encoded by JBDKMCIM_02371. KEGG R05221; MetaNetX MNXR95465.
- 2-Demethylmenaquinone 8 + S-Adenosyl-L-methionine => S-Adenosyl-L-homocysteine + H+ + Menaquinone 8 in the cytosol. S-adenosylmethione:2-demethylmenaquinone methyltransferase, encoded by JBDKMCIM_00694 or JBDKMCIM_04378. MetaNetX MNXR95823.
- L-Aspartate + Menaquinone 8 => H+ + Iminoaspartate + Menaquinol 8 in the cytosol. L-aspartate oxidase, encoded by JBDKMCIM_02099. Rhea 29191, 29192; MetaNetX MNXR96092.
- Dihydroxyacetone phosphate + Iminoaspartate => 2 H2O + Phosphate + Quinolinate in the cytosol. Quinolinate synthase (EC 2.5.1.72), encoded by JBDKMCIM_04793. Rhea 25888, 25889; KEGG R04292; MetaNetX MNXR103400.
- 2 H+ + 5-Phospho-alpha-D-ribose 1-diphosphate + Quinolinate => CO2 + Nicotinate D-ribonucleotide + Diphosphate in the cytosol. Nicotinate-nucleotide diphosphorylase (carboxylating) (EC 2.4.2.19), encoded by JBDKMCIM_02617. Rhea 12733, 12734; KEGG R03348; MetaNetX MNXR101980.
- 5-amino-1-(5-phospho-D-ribosyl)imidazole + H2O + NAD+ => 4-Amino-2-methyl-5-phosphomethylpyrimidine + 2 Formate + 3 H+ + NADH in the cytosol. 4-amino-2-methyl-5-phosphomethylpyrimidine synthetase, encoded by JBDKMCIM_04634. MetaNetX MNXR142626.
- 4-Amino-2-methyl-5-phosphomethylpyrimidine + ATP => 2-Methyl-4-amino-5-hydroxymethylpyrimidine diphosphate + ADP in the cytosol. Phosphomethylpyrimidine kinase (EC 2.7.4.7), encoded by JBDKMCIM_00278. MetaNetX MNXR143305.
- 2-Methyl-4-amino-5-hydroxymethylpyrimidine diphosphate + H2O => 4-Amino-2-methyl-5-phosphomethylpyrimidine + H+ + Phosphate in the cytosol. 2-Methyl-4-amino-5-hydroxymethylpyrimidine diphosphatase, encoded by JBDKMCIM_00551 or JBDKMCIM_02343. MetaNetX MNXR142616.
- L-Aspartate + H+ => Beta-Alanine + CO2 in the cytosol. Aspartate 1-decarboxylase (EC 4.1.1.11, 4.1.1.15), encoded by JBDKMCIM_02643. Rhea 19497, 19498; KEGG R00489; MetaNetX MNXR96077.
- Beta-Alanine + ATP + (R)-Pantoate => AMP + H+ + (R)-Pantothenate + Diphosphate in the cytosol. Pantothenate synthase (EC 6.3.2.1), encoded by JBDKMCIM_02644. Rhea 10912, 10913; KEGG R02473; MetaNetX MNXR102345.
- ATP + (R)-Pantothenate => D-4'-Phosphopantothenate + ADP + H+ in the cytosol. Pantothenate kinase (EC 2.7.1.33), encoded by JBDKMCIM_00705. Rhea 16373, 16374; KEGG R03018; MetaNetX MNXR103050.
- D-4'-Phosphopantothenate + CTP + L-Cysteine => N-((R)-4-Phosphopantothenoyl)-L-cysteine + CMP + H+ + Diphosphate in the cytosol. Phosphopantothenate-cysteine ligase (EC 6.3.2.5), encoded by JBDKMCIM_00805. Rhea 19397, 19398; KEGG R04231; MetaNetX MNXR103119.
- N-((R)-4-Phosphopantothenoyl)-L-cysteine + H+ => CO2 + Pantetheine 4'-phosphate in the cytosol. Phosphopantothenoylcysteine decarboxylase (EC 4.1.1.36), encoded by JBDKMCIM_00805. Rhea 16793, 16794; KEGG R03269; MetaNetX MNXR103098.
- ATP + H+ + Pantetheine 4'-phosphate => Dephospho-CoA + Diphosphate in the cytosol. Pantetheine-phosphate adenylyltransferase (EC 2.7.7.3), encoded by JBDKMCIM_00800 or JBDKMCIM_04533. Rhea 19801, 19802; KEGG R03035; MetaNetX MNXR95892.
- ATP + Dephospho-CoA => ADP + CoA + H+ in the cytosol. Dephospho-CoA kinase (EC 2.7.1.24), encoded by JBDKMCIM_02612. Rhea 18245, 18246; KEGG R00130; MetaNetX MNXR97762.
- L-Aspartate + Ubiquinone-8 => H+ + Iminoaspartate + Ubiquinol-8 in the cytosol. L-aspartate oxidase, encoded by JBDKMCIM_02099. Rhea 28683, 28684; MetaNetX MNXR96091.
- L-Aspartate + Fumarate => H+ + Iminoaspartate + Succinate in the cytosol. L-aspartate oxidase (EC 1.5.99), encoded by JBDKMCIM_02099. Rhea 30043, 30044; MetaNetX MNXR96093.
- L-Aspartate + O2 => Hydrogen peroxide + H+ + Iminoaspartate in the cytosol. L-aspartate oxidase (EC 1.4.3.16), encoded by JBDKMCIM_02099. Rhea 25876, 25877; KEGG R00481; MetaNetX MNXR96094.
- ATP + CoA + Pimelate => AMP + Pimeloyl-CoA + Diphosphate in the cytosol. 6-carboxyhexanoate-CoA ligase (EC 6.2.1.14), no gene assigned. Rhea 14781, 14782; KEGG R03209; MetaNetX MNXR96667.
- Chorismate => 4-Hydroxybenzoate + Pyruvate in the cytosol. Chorismate pyruvate lyase (EC 4.1.3.40), encoded by JBDKMCIM_02381 or JBDKMCIM_03190. Rhea 16505, 16506; KEGG R01302; MetaNetX MNXR96711.
- ATP + Cob-I-yrinate-a-c-diamide + H+ <=> Adenosyl-cobyrinate-a-c-diamide + Inorganic triphosphate in the cytosol. Cob I yrinate a c diamide adenosyltransferase 1, encoded by JBDKMCIM_01689. MetaNetX MNXR96816.
- ATP + Cob-I-yrinate-a-c-diamide + H2O => Adenosyl-cobyrinate-a-c-diamide + Phosphate + Diphosphate in the cytosol. Cob I yrinate a c diamide adenosyltransferase 2, no gene assigned. MetaNetX MNXR96817.
- D-Ribulose 5-phosphate => 3,4-dihydroxy-2-butanone 4-phosphate + Formate in the cytosol. 3,4-Dihydroxy-2-butanone-4-phosphate synthase (EC 4.1.99.12), encoded by JBDKMCIM_02166. KEGG R07281; MetaNetX MNXR97178.
- 4-(1-D-Ribitylamino)-5-aminouracil + 3,4-dihydroxy-2-butanone 4-phosphate => 6,7-Dimethyl-8-(1-D-ribityl)lumazine + 2 H2O + Phosphate in the cytosol. Riboflavin synthase (EC 2.5.1.78, 2.5.1.9), encoded by JBDKMCIM_00583 or JBDKMCIM_03834. KEGG R04457; MetaNetX MNXR97501.
- 2 6,7-Dimethyl-8-(1-D-ribityl)lumazine => 4-(1-D-Ribitylamino)-5-aminouracil + Riboflavin C17H20N4O6 in the cytosol. Riboflavin synthase (EC 2.5.1.9), encoded by JBDKMCIM_00583 or JBDKMCIM_03834. Rhea 20772, 20773; KEGG R00066; MetaNetX MNXR103430.
- H+ + NADPH + Riboflavin C17H20N4O6 => NADP+ + Reduced riboflavin in the cytosol. Flavin reductase (EC 1.5.1.30, 1.5.1.41), encoded by JBDKMCIM_04388 or (JBDKMCIM_01008 and JBDKMCIM_01009). Rhea 19377, 19378; KEGG R05707; MetaNetX MNXR99601.
- H+ + NADH + Riboflavin C17H20N4O6 => NAD+ + Reduced riboflavin in the cytosol. Flavin reductase (NAD) (EC 1.5.1.36, 1.5.1.41), encoded by JBDKMCIM_04388. Rhea 31455, 31456; KEGG R09750; MetaNetX MNXR99602.
- ATP + Riboflavin C17H20N4O6 => ADP + FMN C17H19N4O9P + H+ in the cytosol. Riboflavin kinase (EC 2.7.1.26), encoded by JBDKMCIM_04337. Rhea 14357, 14358; KEGG R00549; MetaNetX MNXR103429.
- ATP + FMN C17H19N4O9P + H+ => FAD + Diphosphate in the cytosol. FMN adenylyltransferase (EC 2.7.7.2), encoded by JBDKMCIM_04337. Rhea 17237, 17238; KEGG R00161; MetaNetX MNXR95501.
- FMN C17H19N4O9P + H+ + NADH => Reduced FMN + NAD+ in the cytosol. FMN reductase (EC 1.5.1.-, 1.5.1.36, 1.5.1.39, 1.5.1.41, 1.5.1.42), encoded by JBDKMCIM_04388 or JBDKMCIM_04567. Rhea 21620, 21621; KEGG R05705; MetaNetX MNXR99607.
- FMN C17H19N4O9P + H+ + NADPH => Reduced FMN + NADP+ in the cytosol. FMN reductase (EC 1.5.1.-, 1.5.1.38, 1.5.1.39), encoded by JBDKMCIM_04388 or JBDKMCIM_04567 or (JBDKMCIM_01008 and JBDKMCIM_01009). Rhea 21624, 21625; KEGG R05706; MetaNetX MNXR99597.
- 2,3-dihydroxybenzoylserine + H2O => 2,3-Dihydroxybenzoate + L-Serine in the cytosol. 2,3-dihydroxybenzoylserine hydrolase, no gene assigned. MetaNetX MNXR97370.
- 2,3-Dihydro-2,3-dihydroxybenzoate + NAD+ <=> 2,3-Dihydroxybenzoate + H+ + NADH in the cytosol. 2,3-dihydro-2,3-dihydroxybenzoate dehydrogenase (EC 1.3.1.28), encoded by JBDKMCIM_00311 or JBDKMCIM_01443. Rhea 23824, 23825; KEGG R01505; MetaNetX MNXR97368.
- 2,3-Dihydroxybenzoate + ATP + H+ => (2,3-Dihydroxybenzoyl)adenylate + Diphosphate in the cytosol. 2,3-dihydroxybenzoate adenylate synthase (EC 2.7.7.58), encoded by JBDKMCIM_01441. Rhea 20229, 20230; KEGG R01504; MetaNetX MNXR97369.
- 3 (2,3-Dihydroxybenzoyl)adenylate + 3 L-seryl-AMP => 6 AMP + Enterochelin + 10 H+ in the cytosol. Enterochelin synthase, encoded by JBDKMCIM_01430. Rhea 28566, 28567; MetaNetX MNXR97933.
- ATP + H+ + L-Serine <=> Diphosphate + L-seryl-AMP in the cytosol. (L-seryl)adenylate synthase, encoded by JBDKMCIM_01434. Rhea 28570, 28571; MetaNetX MNXR104332.
- Dihydromonapterin + H+ + NADPH => NADP+ + Tetrahydromonapterin in the cytosol. Dihydromonapterin reductase, encoded by JBDKMCIM_04121. MetaNetX MNXR97405.
- ATP + 1-deoxy-D-xylulose => ADP + 1-deoxy-D-xylulose 5-phosphate + H+ in the cytosol. 1-Deoxy-D-xylulose kinase (EC 2.7.1), encoded by JBDKMCIM_00735. Rhea 27990, 27991; MetaNetX MNXR97832.
- D-Erythrose 4-phosphate + H2O + NAD+ <=> 4-Phospho-D-erythronate + 2 H+ + NADH in the cytosol. Erythrose 4-phosphate dehydrogenase (EC 1.2.1.72), encoded by JBDKMCIM_01151 or JBDKMCIM_02847 or JBDKMCIM_03316. Rhea 12056, 12057; KEGG R01825; MetaNetX MNXR97842.
- 4-Phospho-D-erythronate + NAD+ <=> H+ + NADH + 2-Oxo-3-hydroxy-4-phosphobutanoate in the cytosol. Erythronate 4-phosphate (4per) dehydrogenase (EC 1.1.1.290), encoded by JBDKMCIM_04021. Rhea 18829, 18830; KEGG R04210; MetaNetX MNXR102495.
- FAD + H+ + NADH => FADH2 + NAD+ in the cytosol. FAD reductase (EC 1.5.1.36, 1.5.1.37, 1.5.1.45), encoded by JBDKMCIM_04388. Rhea 30147, 30148; KEGG R09748; MetaNetX MNXR99215.
- FAD + H+ + NADPH => FADH2 + NADP+ in the cytosol. FAD reductase (EC 1.5.1.30, 1.5.1.45), encoded by JBDKMCIM_01008 and JBDKMCIM_01009. Rhea 30151, 30152; KEGG R09520; MetaNetX MNXR99216.
- ATP + GDP => AMP + H+ + Guanosine 3',5'-bis(diphosphate) in the cytosol. GDP diphosphokinase (EC 2.7.6.5), encoded by JBDKMCIM_00815 or JBDKMCIM_01019. Rhea 28098, 28099; MetaNetX MNXR100088.
- H2O + Guanosine 3',5'-bis(diphosphate) => GDP + Diphosphate in the cytosol. Guanosine-3',5'-bis(diphosphate) 3'-diphosphatase (EC 3.1.7.2), encoded by JBDKMCIM_00815. Rhea 14253, 14254; KEGG R00336; MetaNetX MNXR103109.
- Reduced glutathione + H2O => Cys Gly + L-Glutamate in the periplasm. Glutathione hydralase (periplasmic) (EC 3.4.19.13), encoded by JBDKMCIM_01263. Rhea 28807, 28808; KEGG R00494; MetaNetX MNXR100136.
- GTP + H2O => 2-Amino-4-hydroxy-6-(erythro-1,2,3-trihydroxypropyl)dihydropteridine triphosphate + Formate + H+ in the cytosol. GTP cyclohydrolase I (EC 3.5.4.16), encoded by JBDKMCIM_00324. Rhea 17473, 17474; KEGG R00424; MetaNetX MNXR100453.
- 2-Amino-4-hydroxy-6-(erythro-1,2,3-trihydroxypropyl)dihydropteridine triphosphate + H2O => Dihydroneopterin monophosphate + H+ + Diphosphate in the cytosol. Dihydroneopterin triphosphate pyrophosphatase (EC 3.6.1.67), encoded by JBDKMCIM_01063 or JBDKMCIM_02609 or JBDKMCIM_02936 or JBDKMCIM_04367. Rhea 25302, 25303; KEGG R04638; MetaNetX MNXR97680.
- Dihydroneopterin monophosphate + H2O => Dihydroneopterin + Phosphate in the cytosol. Dihydroneopterin monophosphate dephosphorylase (EC 3.6.1.-), encoded by JBDKMCIM_01063 or JBDKMCIM_04367. Rhea 25306, 25307; KEGG R04621; MetaNetX MNXR126238.
- Dihydroneopterin <=> 6-hydroxymethyl dihydropterin + Glycolaldehyde in the cytosol. Dihydroneopterin aldolase reversible (EC 4.1.2.25), encoded by JBDKMCIM_02175. Rhea 10540, 10541; KEGG R03504; MetaNetX MNXR125603.
- 6-hydroxymethyl dihydropterin + ATP => 6-hydroxymethyl-dihydropterin pyrophosphate + AMP + H+ in the cytosol. 6-hydroxymethyl-dihydropterin pyrophosphokinase (EC 2.7.6.3), encoded by JBDKMCIM_02646. Rhea 11412, 11413; KEGG R03503; MetaNetX MNXR100694.
- GTP + 3 H2O => 2,5-Diamino-6-(ribosylamino)-4-(3H)-pyrimidinone 5'-phosphate + Formate + 2 H+ + Diphosphate in the cytosol. GTP cyclohydrolase II (25drapp) (EC 3.5.4.25), encoded by JBDKMCIM_01680. Rhea 23704, 23705; KEGG R00425; MetaNetX MNXR100455.
- 2,5-Diamino-6-(ribosylamino)-4-(3H)-pyrimidinone 5'-phosphate + H2O + H+ => 5-Amino-6-(5'-phosphoribosylamino)uracil + Ammonium in the cytosol. Diaminohydroxyphosphoribosylaminopryrimidine deaminase (25drapp) (EC 3.5.4.26), encoded by JBDKMCIM_00584. Rhea 21868, 21869; KEGG R03459; MetaNetX MNXR97435.
- 5-Amino-6-(5'-phosphoribosylamino)uracil + H+ + NADPH => 5-Amino-6-(5'-phosphoribitylamino)uracil + NADP+ in the cytosol. 5-amino-6-(5-phosphoribosylamino)uracil reductase (EC 1.1.1.193), encoded by JBDKMCIM_00584. Rhea 17845, 17846; KEGG R03458; MetaNetX MNXR95898.
- 5-Amino-6-(5'-phosphoribitylamino)uracil + H2O => 4-(1-D-Ribitylamino)-5-aminouracil + Phosphate in the cytosol. Pyrimidine phosphatase (EC 3.1.3.-, 3.1.3.104), encoded by JBDKMCIM_03152 or JBDKMCIM_03167 or JBDKMCIM_04033 or JBDKMCIM_04361. Rhea 25197, 25198; KEGG R07280; MetaNetX MNXR96145.
- ATP + GTP => AMP + Guanosine 3'-diphosphate 5'-triphosphate + H+ in the cytosol. GTP diphosphokinase (EC 2.7.6.5), encoded by JBDKMCIM_01019. Rhea 22088, 22089; KEGG R00429; MetaNetX MNXR100457.
- Guanosine 3'-diphosphate 5'-triphosphate + H2O => GTP + Diphosphate in the cytosol. Guanosine 3'-diphosphate 5'-triphosphate 3'-diphosphatase (EC 3.1.7.2), encoded by JBDKMCIM_00815. Rhea 33055, 33056; MetaNetX MNXR100094.
- Guanosine 3'-diphosphate 5'-triphosphate + H2O => H+ + Phosphate + Guanosine 3',5'-bis(diphosphate) in the cytosol. Guanosine-5'-triphosphate,3'-diphosphate diphosphatase (EC 3.6.1.11, 3.6.1.40), encoded by JBDKMCIM_04477. Rhea 13073, 13074; KEGG R03409; MetaNetX MNXR100099.
- 4-Methyl-5-(2-hydroxyethyl)-thiazole + ATP => 4-Methyl-5-(2-phosphoethyl)-thiazole + ADP + H+ in the cytosol. Hydroxyethylthiazole kinase (EC 2.7.1.50), encoded by JBDKMCIM_00279 or JBDKMCIM_03896. Rhea 24212, 24213; KEGG R04448; MetaNetX MNXR100611.
- 4-Amino-5-hydroxymethyl-2-methylpyrimidine + ATP => 4-Amino-2-methyl-5-phosphomethylpyrimidine + ADP + H+ in the cytosol. Hydroxymethylpyrimidine kinase (ATP) (EC 2.7.1.49), encoded by JBDKMCIM_00278 or JBDKMCIM_01961 or JBDKMCIM_01966. MetaNetX MNXR143164.
- Chorismate <=> Isochorismate in the cytosol. Isochorismate synthase (EC 5.4.4.2), no gene assigned. Rhea 18985, 18986; KEGG R01717; MetaNetX MNXR100784.
- H2O + Isochorismate => 2,3-Dihydro-2,3-dihydroxybenzoate + Pyruvate in the cytosol. Isochorismatase (EC 3.3.2.1), encoded by JBDKMCIM_00626 or JBDKMCIM_01442 or JBDKMCIM_02938. Rhea 11112, 11113; KEGG R03037; MetaNetX MNXR100785.
- ATP + Lipoate + H+ => Lipoyl-AMP + Diphosphate in the cytosol. Lipoate-ATP adenylate transferase (EC 2.7.7.63, 6.3.1.20), encoded by JBDKMCIM_04412. Rhea 12913, 12914; KEGG R07770; MetaNetX MNXR101081.
- Lipoyl-AMP => AMP + Lipoate (protein bound) in the cytosol. Lipoyl-adenylate protein ligase, encoded by JBDKMCIM_04412. MetaNetX MNXR101080.
- ATP + L-Threonine => ADP + H+ + L-Threonine O-3-phosphate in the cytosol. L threonine kinase (EC 2.7.1.177), encoded by JBDKMCIM_04114. Rhea 33707, 33708; KEGG R06531; MetaNetX MNXR101251.
- 3-Methyl-2-oxobutanoate + H2O + 5,10-Methylenetetrahydrofolate => 2-Dehydropantoate + 5,6,7,8-Tetrahydrofolate in the cytosol. 3-methyl-2-oxobutanoate hydroxymethyltransferase (EC 2.1.2.11), encoded by JBDKMCIM_02645. Rhea 11824, 11825; KEGG R01226; MetaNetX MNXR101702.
- 2-Dehydropantoate + H+ + NADPH => NADP+ + (R)-Pantoate in the cytosol. 2-dehydropantoate 2-reductase (EC 1.1.1.169), encoded by JBDKMCIM_00423 or JBDKMCIM_00573 or JBDKMCIM_04474. Rhea 16233, 16234; KEGG R02472; MetaNetX MNXR97779.
- H2O + NAD+ => AMP + 2 H+ + NMN in the cytosol. NAD diphosphatase (EC 3.6.1.22, 3.6.1.9), encoded by JBDKMCIM_01959 or JBDKMCIM_04631. Rhea 11800, 11801; KEGG R00103; MetaNetX MNXR101861.
- ATP + H+ + NMN => NAD+ + Diphosphate in the cytosol. Nicotinamide-nucleotide adenylyltransferase (EC 2.7.7.1, 2.7.7.18), encoded by JBDKMCIM_01492 or JBDKMCIM_04408. Rhea 21360, 21361; KEGG R00137; MetaNetX MNXR95841.
- H2O + NMN => Ammonium + Nicotinate D-ribonucleotide in the cytosol. Nicotinamide-nucleotide amidase (EC 3.5.1.42), encoded by JBDKMCIM_00946. Rhea 12400, 12401; KEGG R02322; MetaNetX MNXR101969.
- ATP + NAD+ => ADP + H+ + NADP+ in the cytosol. NAD kinase (EC 2.7.1.23), encoded by JBDKMCIM_04457. Rhea 18629, 18630; KEGG R00104; MetaNetX MNXR101882.
- ATP + Deamino-NAD+ + Ammonium => AMP + H+ + NAD+ + Diphosphate in the cytosol. NAD synthase (nh3) (EC 6.3.1.5, 6.3.5.1), encoded by JBDKMCIM_02344 or JBDKMCIM_03346. Rhea 21188, 21189; KEGG R00189; MetaNetX MNXR101897.
- H2O + NMN => Phosphate + N Ribosylnicotinamide in the extracellular space. Nmn hydrolysis (EC 3.1.3.-, 3.1.3.5), encoded by JBDKMCIM_01010. Rhea 30815, 30816; KEGG R02323; MetaNetX MNXR101970.
- H2O + Nicotinamide => Nicotinate + Ammonium in the cytosol. Nicotinamidase (EC 3.5.1.19), encoded by JBDKMCIM_00734 or JBDKMCIM_03320 or JBDKMCIM_04269. Rhea 14545, 14546; KEGG R01268; MetaNetX MNXR101977.
- ATP + H2O + Nicotinate + 5-Phospho-alpha-D-ribose 1-diphosphate => ADP + Nicotinate D-ribonucleotide + Phosphate + Diphosphate in the cytosol. Nicotinic acid mononucleotide pyrophosphorylase (EC 6.3.4.21), encoded by JBDKMCIM_04573. Rhea 36163, 36164; KEGG R01724; MetaNetX MNXR101909.
- ATP + Pyridoxamine => ADP + H+ + Pyridoxamine 5'-phosphate in the cytosol. Pyridoxamine kinase (EC 2.7.1.35), encoded by JBDKMCIM_01966. Rhea 25104, 25105; KEGG R02493; MetaNetX MNXR103357.
- ATP + N Ribosylnicotinamide => ADP + H+ + NMN in the cytosol. Ribosylnicotinamide kinase (EC 2.7.1.22), encoded by JBDKMCIM_04408. Rhea 14017, 14018; KEGG R02324; MetaNetX MNXR104069.
- ATP + Thiamin => ADP + H+ + Thiamin monophosphate in the cytosol. Thiamine kinase (EC 2.7.1.89), encoded by JBDKMCIM_02371. MetaNetX MNXR138875.
- S-Adenosyl-L-methionine + NADPH + L-Tyrosine => P-Cresol + 5'-Deoxyadenosine + Dehydroglycine + H+ + L-Methionine + NADP+ in the cytosol. Tyrosine lyase (EC 4.1.99.19), encoded by JBDKMCIM_04638. Rhea 26361, 26362; MetaNetX MNXR104993.
- FADH2 + 2 Iron (Fe3+) => FAD + 2 Fe2+ + 2 H+ in the cytosol. Fe(III) reduction, encoded by JBDKMCIM_04388. Rhea 30155, 30156; MetaNetX MNXR99524.
- [3Fe-4S] damaged iron-sulfur cluster + Fe2+ => [4Fe-4S] iron-sulfur cluster in the cytosol. Iron-sulfur cluster repair, encoded by JBDKMCIM_02745. MetaNetX MNXR99587.
- 2 [4Fe-4S] iron-sulfur cluster + 2 H+ + 2 Nitric oxide => 2 [3Fe-4S] damaged iron-sulfur cluster + 2 Iron (Fe3+) + H2O + Nitrous oxide in the cytosol. Iron-sulfur cluster damage (nitrous oxide, spontaneous), spontaneous (no gene). MetaNetX MNXR99586.